397 (emmaatlls/git_repository_emma): Cysteine Metabolism
Organism: an organism or community that the file does not name
14 reactions and 31 genes.
The model file names no subsystems; reactions are grouped by the subsystem or pathway that their identifiers have in BiGG, VMH, KEGG or MetaCyc, so a group may be only a fragment of its pathway.

1. Adenylyl-sulfate kinase (ADSK), EC 2.7.1.25
   Adenosine 5'-phosphosulfate + ATP => ADP + H+ + 3'-Phosphoadenylyl sulfate  (cytosol)
   Genes: NHOLFE_00410 or NHOLFE_00980 or (NHOLFE_06034 and NHOLFE_06035)
   Rhea 24152, 24153; KEGG R00509; MetaNetX MNXR95159

2. Phosphoadenylyl-sulfate reductase (thioredoxin) (PAPSR), EC 1.8.4.8
   3'-Phosphoadenylyl sulfate + Reduced thioredoxin => 2 H+ + Adenosine 3',5'-bisphosphate + Sulfite + Oxidized thioredoxin  (cytosol)
   Genes: NHOLFE_02418 or NHOLFE_02692 or (NHOLFE_00255 and NHOLFE_05125) or (NHOLFE_01027 and NHOLFE_05125) or (NHOLFE_01452 and NHOLFE_05125)
   KEGG R02021; MetaNetX MNXR102376

3. 3',5'-bisphosphate nucleotidase (BPNT), EC 3.1.3.7, 3.1.3.97
   H2O + Adenosine 3',5'-bisphosphate => AMP + Phosphate  (cytosol)
   Genes: NHOLFE_00439
   Rhea 10040, 10041; KEGG R00188; MetaNetX MNXR96321

4. Sulfite reductase (NADPH2) (SULR), EC 1.8.1.2
   5 H+ + 3 NADPH + Sulfite => 3 H2O + Hydrogen sulfide + 3 NADP+  (cytosol)
   Genes: NHOLFE_00103 or (NHOLFE_03225 and NHOLFE_06112)
   Rhea 13801, 13802; KEGG R00858; MetaNetX MNXR104650

5. Cysteine synthase (CYSS), EC 2.5.1.47, 2.5.1.65
   O-Acetyl-L-serine + Hydrogen sulfide => Acetate + L-Cysteine + H+  (cytosol)
   Genes: NHOLFE_02425 or NHOLFE_05491 or NHOLFE_05676
   Rhea 14829, 14830; KEGG R00897; MetaNetX MNXR97007

6. Cysteine Desulfhydrase (CYSDS), EC 4.4.1.1, 4.4.1.28, 4.4.1.8
   L-Cysteine + H2O => Hydrogen sulfide + Ammonium + Pyruvate  (cytosol)
   Genes: NHOLFE_00490 or NHOLFE_03344
   Rhea 24931, 24932; KEGG R00782; MetaNetX MNXR96994

7. Cysteine transaminase (CYSTA), EC 2.6.1.1, 2.6.1.3
   2-Oxoglutarate + L-Cysteine => L-Glutamate + Mercaptopyruvate  (cytosol)
   Genes: NHOLFE_02903 or NHOLFE_05397
   Rhea 17441, 17442; KEGG R00895, R00896; MetaNetX MNXR96990

8. 3-mercaptopyruvate sulfurtransferase (MCPST), EC 2.8.1.2
   Hydrogen cyanide + Mercaptopyruvate => H+ + Pyruvate + Thiocyanate  (cytosol)
   Genes: NHOLFE_03334 or NHOLFE_03889
   Rhea 21740, 21741; KEGG R03106; MetaNetX MNXR138585

9. Phosphoadenylyl-sulfate reductase (glutaredoxin) (PAPSR2), EC 1.8.4.8
   Glutaredoxin (reduced) + 3'-Phosphoadenylyl sulfate => Glutaredoxin (oxidized) + 2 H+ + Adenosine 3',5'-bisphosphate + Sulfite  (cytosol)
   Genes: NHOLFE_02089 or NHOLFE_05125 or (NHOLFE_00372 and NHOLFE_05125)
   MetaNetX MNXR102377

10. Alanyl aminopeptidase (cys-gly) (AMPTASECG), EC 3.4.11.1, 3.4.11.2, 3.4.11.23, 3.4.13.-, 3.4.13.18
   Cys Gly + H2O => L-Cysteine + Glycine  (cytosol)
   Genes: NHOLFE_01045 or NHOLFE_04270 or NHOLFE_05918 or (NHOLFE_04064 and NHOLFE_05811)
   Rhea 28783, 28784; KEGG R00899; MetaNetX MNXR95828

11. D-cysteine desulfhydrase (CYSDDS), EC 4.4.1.15
   D-Cysteine + H2O => Hydrogen sulfide + Ammonium + Pyruvate  (cytosol)
   Genes: NHOLFE_00490 or NHOLFE_03035
   Rhea 11268, 11269; KEGG R01874; MetaNetX MNXR96992

12. Serine O-acetyltransferase (SERAT), EC 2.3.1.30
   Acetyl-CoA + L-Serine <=> O-Acetyl-L-serine + CoA  (cytosol)
   Rhea 24560, 24561; KEGG R00586; MetaNetX MNXR104275

13. O-acetyl-L-serine sulfhydrylase (SLCYSS), EC 2.5.1.47
   O-Acetyl-L-serine + Thiosulfate => Acetate + S-Sulfo-L-cysteine  (cytosol)
   Genes: NHOLFE_02425
   Rhea 30891, 30892; KEGG R03132; MetaNetX MNXR95415

14. S-sulfo-L-cysteine sulfite lyase (SCYSSL)
   2 Reduced glutathione + S-Sulfo-L-cysteine => L-Cysteine + Oxidized glutathione + H+ + Sulfite  (cytosol)
   MetaNetX MNXR104299

Genes: NHOLFE_00410, NHOLFE_00980, NHOLFE_06034, NHOLFE_06035, NHOLFE_01045, NHOLFE_04270, NHOLFE_05918, NHOLFE_04064, NHOLFE_05811, NHOLFE_00439, NHOLFE_00490, NHOLFE_03035, NHOLFE_03344, NHOLFE_02425, NHOLFE_05491, NHOLFE_05676, NHOLFE_02903, NHOLFE_05397, NHOLFE_03334, NHOLFE_03889, NHOLFE_02418, NHOLFE_02692, NHOLFE_00255, NHOLFE_05125, NHOLFE_01027, NHOLFE_01452, NHOLFE_02089, NHOLFE_00372, NHOLFE_00103, NHOLFE_03225, NHOLFE_06112